AGORA2 Salmonella enterica subsp enterica serovar Agona str 11 A 05: Thiamine metabolism
Organism: Salmonella enterica subsp enterica serovar Agona str 11 A 05
15 reactions and 23 genes.

- 5-amino-1-(5-phospho-D-ribosyl)imidazole + H2O → 4-Amino-5-hydroxymethyl-2-methylpyrimidine + glycolaldehyde + 0.5 O2 + phosphate in the cytosol. 4-amino-5-hydroxymethyl-2-methylpyrimidine synthetase, encoded by SA11_RS27895.
- 4-Amino-5-hydroxymethyl-2-methylpyrimidine + ATP → 4-Amino-2-methyl-5-phosphomethylpyrimidine + ADP + H+ in the cytosol. hydroxymethylpyrimidine kinase (ATP) (EC 2.7.1.49), encoded by SA11_RS24015.
- 4-Amino-2-methyl-5-phosphomethylpyrimidine + ATP → 2-Methyl-4-amino-5-hydroxymethylpyrimidine diphosphate + ADP in the cytosol. phosphomethylpyrimidine kinase (EC 2.7.4.7), encoded by 1265643.3.3828_18.peg.
- 2-Methyl-4-amino-5-hydroxymethylpyrimidine diphosphate + 4-Methyl-5-(2-phosphoethyl)-thiazole + H+ → Diphosphate + Thiamin monophosphate in the cytosol. thiamine-phosphate diphosphorylase (EC 2.5.1.3), encoded by SA11_RS27900.
- H2O + Thiamin monophosphate → phosphate + Thiamin in the cytosol. Thiamin Phosphatase (EC 3.1.3.1, 3.1.3.100, 3.1.3.2), encoded by WP_000830109.1.
- ATP + Thiamin → ADP + H+ + Thiamin monophosphate in the cytosol. thiamine kinase (EC 2.7.1.89), encoded by (WP_001257320.1 or SA11_RS16575) or WP_001030540.1.
- ATP + Thiamin monophosphate → ADP + Thiamine diphosphate in the cytosol. thiamine-phosphate kinase (EC 2.7.4.16), encoded by WP_000752134.1 or SA11_RS23165.
- 2-Methyl-4-amino-5-hydroxymethylpyrimidine diphosphate + 4-Methyl-5-[2-(phosphonooxy)ethyl]-1,3-thiazole-2-carboxylate + 2 H+ ⇌ CO2 + Diphosphate + Thiamin monophosphate in the cytosol. Thiamine-phosphate diphosphorylase, encoded by 1265643.3.4672_5.peg.
- H2O + Thiamin → 4-Amino-5-hydroxymethyl-2-methylpyrimidine + 4-Methyl-5-(2-hydroxyethyl)-thiazole + H+ in the cytosol. thiaminase (EC 3.5.99.2), encoded by WP_001237059.1 or SA11_RS09715.
- 4-Methyl-5-(2-hydroxyethyl)-thiazole + ATP → 4-Methyl-5-(2-phosphoethyl)-thiazole + ADP + H+ in the cytosol. hydroxyethylthiazole kinase (EC 2.7.1.50), encoded by WP_001182167.1 or SA11_RS24020.
- 5-amino-1-(5-phospho-D-ribosyl)imidazole + H2O + NAD+ → 4-Amino-2-methyl-5-phosphomethylpyrimidine + 2 Formate + 3 H+ + NADH in the cytosol. 4-amino-2-methyl-5-phosphomethylpyrimidine synthetase, no gene assigned.
- 5-amino-1-(5-phospho-D-ribosyl)imidazole + S-Adenosyl-L-methionine → 4-Amino-2-methyl-5-phosphomethylpyrimidine + carbon monoxide + 5-Deoxyadenosine + Formate + 2 H+ + L-methionine in the cytosol. 4-amino-2-methyl-5-phosphomethylpyrimidine synthetase, encoded by 1265643.3.4671_16.peg.
- Adenylyl-[ThiS protein] + S-sulfanylcysteine-[IscS protein] + NADPH ⇌ AMP + HS-[IscS protein] + NADP+ + Thiocarboxy-[ThiS protein] in the cytosol. tRNA uracil 4-sulfurtransferase, encoded by 1265643.3.3647_21.peg.
- 1-deoxy-D-xylulose 5-phosphate + Iminoglycine + Thiocarboxy-[ThiS protein] ⇌ 2-[(2R,5Z)-2-Carboxy-4-methylthiazol-5(2H)-ylidene]ethyl phosphate + 2 H2O + H+ + [ThiS protein] in the cytosol. Thiazole synthase, encoded by 1265643.3.4675.peg.
- ATP + L-cysteine + 1-deoxy-D-xylulose 5-phosphate + L-tyrosine → 4-Hydroxy-benzyl alcohol + 4-Methyl-5-(2-phosphoethyl)-thiazole + L-alanine + AMP + CO2 + H2O + H+ + Diphosphate in the cytosol. thiazole phosphate synthesis, encoded by SA11_RS27905 and unknown genes and WP_000143862.1 and SA11_RS27915 and (WP_001166842.1 or SA11_RS27910).